De Novo Triacylglycerol Biosynthesis TG(15:0/20:5(5Z,8Z,11Z,14Z,17Z)/22:6(4Z,7Z,10Z,13Z,16Z,19Z)) (SMP0089086, PW090105)

Organism: Rattus norvegicus
Category: Metabolic

Summary:
A triglyceride (TG, triacylglycerol, TAG, or triacylglyceride) is an ester derived from glycerol and three fatty acids. Triglycerides are the main constituents of body fat in humans and other animals, as well as vegetable fat. They are also present in the blood to enable the bidirectional transference of adipose fat and blood glucose from the liver, and are a major component of human skin oils (Wikipedia). De novo biosynthesis of triglycerides is also known as the phosphatidic acid pathway, and it is mainly associated with the liver and adipose tissue. All membrane-localized enzymes are coloured dark green in the image. First, dihydroxyacetone phosphate (or glycerone phosphate) from glycolysis is used by the cytosolic enzyme glycerol-3-phosphate dehydrogenase [NAD(+)] to synthesize sn-glycerol 3-phosphate. Second, the mitochondrial outer membrane enzyme glycerol-3-phosphate acyltransferase esterifies an acyl-group to the sn-1 position of sn-glycerol 3-phosphate to form 1-acyl-sn-glycerol 3-phosphate (lysophosphatidic acid or LPA). The next three steps are localized to the endoplasmic reticulum membrane. The enzyme 1-acyl-sn-glycerol-3-phosphate acyltransferase converts LPA into phosphatidic acid (1,2-diacyl-sn-glycerol 3-phosphate) by esterifying an acyl-group to the sn-2 position of the glycerol backbone. Next, magnesium-dependent phosphatidate phosphatase catalyzes the conversion of phosphatidic acid into diacylglycerol. Last, the enzyme diacylglycerol O-acyltransferase synthesizes triacylglycerol from diacylglycerol and a fatty acyl-CoA.

Proteins:
Glycerol-3-phosphate dehydrogenase [NAD(+)] (Gpd1l, D3ZAP9); Glycerol-3-phosphate acyltransferase 2, mitochondrial (Gpat2, D3ZI76); 1-acylglycerol-3-phosphate O-acyltransferase 1; Lipin 2; Diacylglycerol O-acyltransferase 1 (Dgat1, Q9ERM3)

Metabolites:
Coenzyme A; DG(15:0/20:5(5Z,8Z,11Z,14Z,17Z)/0:0); Dihydroxyacetone phosphate; Docosahexaenoyl-CoA; Eicosapentaenoyl-CoA; Glycerol 3-phosphate; Hydrogen Ion; LPA(15:0/0:0); NAD; NADH; PA(15:0/20:5(5Z,8Z,11Z,14Z,17Z)); Pentadecanoyl-CoA; Phosphate; TG(15:0/20:5(5Z,8Z,11Z,14Z,17Z)/22:6(4Z,7Z,10Z,13Z,16Z,19Z)); Water

Reactions and transport:
1. NADH + Dihydroxyacetone phosphate + Hydrogen Ion => NAD + Glycerol 3-phosphate; enzyme: Glycerol-3-phosphate dehydrogenase [NAD(+)], cytoplasmic (Gpd1l)
2. Pentadecanoyl-CoA + Glycerol 3-phosphate => Coenzyme A + LPA(15:0/0:0); enzyme: Glycerol-3-phosphate acyltransferase 2, mitochondrial (Gpat2)
3. Transport: LPA(15:0/0:0) [Mitochondrial Outer Membrane] => LPA(15:0/0:0) [Endoplasmic Reticulum Membrane]
4. Eicosapentaenoyl-CoA + LPA(15:0/0:0) => Coenzyme A + PA(15:0/20:5(5Z,8Z,11Z,14Z,17Z)); enzyme: 1-acylglycerol-3-phosphate O-acyltransferase 1
5. Water + PA(15:0/20:5(5Z,8Z,11Z,14Z,17Z)) => DG(15:0/20:5(5Z,8Z,11Z,14Z,17Z)/0:0) + Phosphate; enzyme: Lipin 2
6. Docosahexaenoyl-CoA + DG(15:0/20:5(5Z,8Z,11Z,14Z,17Z)/0:0) => Coenzyme A + TG(15:0/20:5(5Z,8Z,11Z,14Z,17Z)/22:6(4Z,7Z,10Z,13Z,16Z,19Z)); enzyme: Diacylglycerol O-acyltransferase (Dgat1)

Linked pathways:
Glycolysis via Dihydroxyacetone phosphate